Geraniol degradation in Limosilactobacillus reuteri
Subsystem of Lactobacillus reuteri strain HI24 (Tjmoutinho/Lactobacillus), a genome-scale metabolic model of Limosilactobacillus reuteri. It holds 4 reactions and 3 genes.
The model file names no subsystems; reactions are grouped by the subsystem or pathway that their identifiers have in BiGG, VMH, KEGG or MetaCyc, so a group may be only a fragment of its pathway.

1. rxn07875 (rxn07875_c), EC 1.2.1.-, 1.2.1.86
   H2O + NAD + Geranial <=> NADH + 2 H+ + Geranic acid  (cytosol)
   Genes: 1598_._264_._peg_._811

2. rxn07876 (rxn07876_c), EC 1.2.1.-
   H2O + NAD + (R)-(+)-Citronellal <=> NADH + 2 H+ + Citronellate  (cytosol)
   Genes: 1598_._264_._peg_._811

3. rxn07885 (rxn07885_c), EC 1.2.1.-
   H2O + NAD + (S)-(-)-Citronellal <=> NADH + 2 H+ + Citronellate  (cytosol)
   Genes: 1598_._264_._peg_._811

4. 3-hydroxy-5-methylhex-4-enoyl-CoA:NAD+ oxidoreductase (rxn07883_c), EC 1.1.1.35
   NAD + 3-Hydroxy-5-methylhex-4-enoyl-CoA <=> NADH + H+ + 5-Methyl-3-oxo-4-hexenoyl-CoA  (cytosol)
   Genes: 1598_._264_._peg_._312 or 1598_._264_._peg_._313